Organism: Saccharomyces cerevisiae
Category: Metabolite Pathway / Metabolic

Description:
The biosynthesis of cardiolipin (CL) begins in the endoplasmic reticulum. Glycerone phosphate interacts with an NADPH resulting in the release of NADP and glycerol 3-phosphate. Glycerol 3-phosphate reacts with glycerol-3-phosphate O-acyltransferase resulting in the release of 1-acyl-sn-glycerol 3-phosphate (lysophosphatidic acid or LysoPA). The resulting compound reacts with an acyl-CoA via lysophosphatidate acyltransferase, resulting in the release of a phosphatidic acid (PA or 1,2-diacyl-sn-glycerol 3-phosphate). Phosphatidic acid is transported to the mitochondrial outer membrane. Once in, it gets transported into the mitochondrial inner membrane. The phosphatidic acid reacts with cytidine triphosphate through a phosphatidate cytidyltransferase resulting in the release of a CDP-diacylglycerol (CDP-DG). The resulting compound reacts with a glycerol 3-phosphate through a CDP-diacylglycerol-glycerol-3-phosphate 3-phosphatidyltransferase resulting in the release of cytidine monophosphate and phosphatidylglycerophosphate (PGP). PGP reacts with phosphatidylglycerophosphatase GEP4 resulting in the release of phosphatidylglycerol (PG). PG reacts with a CDP-DG through a cardiolipin synthase resulting in the release of CL and cytidine monophosphate. Cardiolipin remodelling begins with the removal of an acyl chain to form 1-monolysocardiolipin (1-MLCL) via the lipase Cld1p. This is followed by the enzyme Taz1p transferring an acyl chain from a phospholipid (e.g. phosphatidylcholine) to reform cardiolipin.

Proteins:
Glycerol-3-phosphate O-acyltransferase 2 (GPT2, P36148); Glycerol-3-phosphate O-acyltransferase 1 (SCT1, P32784); acyl-CoA:lyso-phospholipid acyltransferase (ALE1, Q08548); Probable 1-acyl-sn-glycerol-3-phosphate acyltransferase (SLC1, P33333); Lipase 4 (TGL4, P36165); Lysophosphatidic acid:oleoyl-CoA acyltransferase 1 (LOA1, Q06508); Lipase 5 (TGL5, Q12043); CDP-diacylglycerol--glycerol-3-phosphate 3-phosphatidyltransferase (PGS1, P25578); Phosphatidate cytidylyltransferase, mitochondrial (TAM41, P53230); Phosphatidylglycerophosphatase GEP4, mitochondrial (GEP4, P38812); Protein UPS1, mitochondrial (UPS1, Q05776); Mitochondrial distribution and morphology protein 34 (MDM34, P53083); Phosphatidate cytidylyltransferase (CDS1, P38221); Mitochondrial distribution and morphology protein 35 (MDM35, O60200); Maintenance of mitochondrial morphology protein 1 (MMM1, P41800); Mitochondrial distribution and morphology protein 10 (MDM10, P18409); Mitochondrial distribution and morphology protein 12 (MDM12, Q92328); Cardiolipin synthase (CMP-forming) (CRD1, Q07560); lipase Cldp1 (CENPK1137D_3078, N1P9W4); transacylase Taz1p (CENPK1137D_1833, N1NWI7)

Metabolites:
(2E)-Hexadecenoyl-CoA; 1-MLCL(0:0/16:0/16:0/16:0); 1-palmitoylglycerol 3-phosphate; 2-MLCL(16:0/16:0/16:0/0:0); CDP-DG(14:0/15:1(9Z)); CDP-DG(16:1(11Z)/25:1(11Z)); CL(14:0/15:1(9Z)/16:1(11Z)/25:1(11Z)); Coenzyme A; Cytidine monophosphate; Cytidine triphosphate; Glycerol 3-phosphate; Glycerone phosphate; Hydrogen Ion; NADP; NADPH; PA(14:0/15:1(9Z)); PG(16:0/16:0); PGP(16:0/16:0); Palmityl-CoA; Phosphate; Pyrophosphate; Water

Reactions and transport:
1. Hydrogen Ion + Glycerone phosphate + NADPH => NADP + Glycerol 3-phosphate
2. (2E)-Hexadecenoyl-CoA + Glycerol 3-phosphate => Coenzyme A + 1-palmitoylglycerol 3-phosphate; catalyst: Glycerol-3-phosphate O-acyltransferase (GPT2, SCT1)
3. Palmityl-CoA + 1-palmitoylglycerol 3-phosphate => Coenzyme A + PA(14:0/15:1(9Z)); catalyst: oleoyl-CoA: lysophosphatidate acyltransferase (LOA1, ALE1, TGL4, SLC1, TGL5)
4. Transport: PA(14:0/15:1(9Z)) [Mitochondrial Outer Membrane] => PA(14:0/15:1(9Z)) [Inner Membrane]; transporter: Ups1/Mdm35p heterodimer (UPS1, MDM35)
5. Transport: PA(14:0/15:1(9Z)) [Endoplasmic Reticulum] => PA(14:0/15:1(9Z)) [Mitochondrial Outer Membrane]; transporter: ERMES COMPLEX (MMM1, MDM12, MDM10, MDM34)
6. Cytidine triphosphate + PA(14:0/15:1(9Z)) + Hydrogen Ion => CDP-DG(14:0/15:1(9Z)) + Pyrophosphate; catalyst: Phosphatidate cytidylyltransferase (CDS1, TAM41); EC 2.7.7.41
7. CDP-DG(14:0/15:1(9Z)) + Glycerol 3-phosphate => Cytidine monophosphate + PGP(16:0/16:0) + Hydrogen Ion; catalyst: CDP-diacylglycerol--glycerol-3-phosphate 3-phosphatidyltransferase (PGS1); EC 2.7.8.5
8. Water + PGP(16:0/16:0) => PG(16:0/16:0) + Phosphate; catalyst: Phosphatidylglycerophosphatase GEP4, mitochondrial (GEP4); EC 3.1.3.27
9. PG(16:0/16:0) + CDP-DG(16:1(11Z)/25:1(11Z)) => Cytidine monophosphate + CL(14:0/15:1(9Z)/16:1(11Z)/25:1(11Z)) + Hydrogen Ion; catalyst: Cardiolipin synthase (CMP-forming) (CRD1); EC 2.7.8.41
10. CL(14:0/15:1(9Z)/16:1(11Z)/25:1(11Z)) => CL(14:0/15:1(9Z)/16:1(11Z)/25:1(11Z)) (the change is not specified)
11. CL(14:0/15:1(9Z)/16:1(11Z)/25:1(11Z)) => 1-MLCL(0:0/16:0/16:0/16:0); catalyst: lipase Cldp1 (CENPK1137D_3078)
12. 1-MLCL(0:0/16:0/16:0/16:0) => 2-MLCL(16:0/16:0/16:0/0:0)
13. 2-MLCL(16:0/16:0/16:0/0:0) => 2-MLCL(16:0/16:0/16:0/0:0) (the change is not specified)
14. 2-MLCL(16:0/16:0/16:0/0:0) => CL(14:0/15:1(9Z)/16:1(11Z)/25:1(11Z)); catalyst: transacylase Taz1p (CENPK1137D_1833)

References:
PMID 8196651, PMID 7961476, PMID 15210723, PMID 7476212, PMID 8789261, PMID 9169874, PMID 11544256, PMID 8196765, PMID 24374639, PMID 7608137, PMID 1332308, PMID 8972579, PMID 8203164

Pathway: Cardiolipin Biosynthesis CL(14:0/15:1(9Z)/16:1(11Z)/25:1(11Z)) (SMP0008063, PW008921)